Metabolic pathways - Aspergillus nidulans (part 1 of 10)
KEGG pathway ani01100
Organism: Aspergillus nidulans (Eukaryotes > Fungi > Ascomycetes > Eurotiomycetes)
Derived from the reference map by orthology, which does not show that the pathway is active here.
Class: Pathway map

Fatty acid biosynthesis, elongation (module M00083, complete in this genome):
1. Acetyl-[acyl-carrier protein] + Malonyl-[acyl-carrier protein] <=> Acetoacetyl-[acp]. Acetyl-[acyl-carrier protein] + Malonyl-[acyl-carrier protein] <=> Acetoacetyl-[acp] + CO2 + Acyl-carrier protein (R04355, EC 2.3.1.179, 2.3.1.86). Catalysed by fatty acid synthase subunit alpha, fungi type: ANIA_03380, ANIA_07815, ANIA_07880, ANIA_09407; 3-oxoacyl-[acyl-carrier-protein] synthase II: ANIA_07489.
2. Acetoacetyl-[acp] <=> (3R)-3-Hydroxybutanoyl-[acyl-carrier protein]. (3R)-3-Hydroxybutanoyl-[acyl-carrier protein] + NADP+ <=> Acetoacetyl-[acp] + NADPH + H+ (R04533, EC 1.1.1.100, 2.3.1.86). Catalysed by 3-oxoacyl-[acyl-carrier protein] reductase: ANIA_04934, ANIA_06450, ANIA_10122, ANIA_10690; fatty acid synthase subunit alpha, fungi type: ANIA_03380, ANIA_07815, ANIA_07880, ANIA_09407.
3. (3R)-3-Hydroxybutanoyl-[acyl-carrier protein] <=> But-2-enoyl-[acyl-carrier protein]. (3R)-3-Hydroxybutanoyl-[acyl-carrier protein] <=> But-2-enoyl-[acyl-carrier protein] + H2O (R04428, EC 2.3.1.86). Catalysed by fatty acid synthase subunit beta, fungi type: ANIA_03381, ANIA_07814, ANIA_07873, ANIA_09408.
4. But-2-enoyl-[acyl-carrier protein] <=> Butyryl-[acp]. Butyryl-[acp] + NADP+ <=> But-2-enoyl-[acyl-carrier protein] + NADPH + H+ (R04430, EC 2.3.1.86, 1.3.1.-). Catalysed by fatty acid synthase subunit beta, fungi type: ANIA_03381, ANIA_07814, ANIA_07873, ANIA_09408; mitochondrial enoyl-[acyl-carrier protein] reductase / trans-2-enoyl-CoA reductase: ANIA_09401.
5. Butyryl-[acp] + Malonyl-[acyl-carrier protein] <=> 3-Oxohexanoyl-[acp]. Butyryl-[acp] + Malonyl-[acyl-carrier protein] <=> 3-Oxohexanoyl-[acp] + CO2 + Acyl-carrier protein (R04952, EC 2.3.1.179, 2.3.1.86). Catalysed by fatty acid synthase subunit alpha, fungi type: ANIA_03380, ANIA_07815, ANIA_07880, ANIA_09407; 3-oxoacyl-[acyl-carrier-protein] synthase II: ANIA_07489.
6. 3-Oxohexanoyl-[acp] <=> (3R)-3-Hydroxyhexanoyl-[acyl-carrier protein]. (3R)-3-Hydroxyhexanoyl-[acyl-carrier protein] + NADP+ <=> 3-Oxohexanoyl-[acp] + NADPH + H+ (R04953, EC 1.1.1.100, 2.3.1.86). Catalysed by 3-oxoacyl-[acyl-carrier protein] reductase: ANIA_04934, ANIA_06450, ANIA_10122, ANIA_10690; fatty acid synthase subunit alpha, fungi type: ANIA_03380, ANIA_07815, ANIA_07880, ANIA_09407.
7. (3R)-3-Hydroxyhexanoyl-[acyl-carrier protein] <=> trans-Hex-2-enoyl-[acp]. (3R)-3-Hydroxyhexanoyl-[acyl-carrier protein] <=> trans-Hex-2-enoyl-[acp] + H2O (R04954, EC 2.3.1.86). Catalysed by fatty acid synthase subunit beta, fungi type: ANIA_03381, ANIA_07814, ANIA_07873, ANIA_09408.
8. trans-Hex-2-enoyl-[acp] <=> Hexanoyl-[acp]. Hexanoyl-[acp] + NADP+ <=> trans-Hex-2-enoyl-[acp] + NADPH + H+ (R04956, EC 2.3.1.86, 1.3.1.-). Catalysed by fatty acid synthase subunit beta, fungi type: ANIA_03381, ANIA_07814, ANIA_07873, ANIA_09408; mitochondrial enoyl-[acyl-carrier protein] reductase / trans-2-enoyl-CoA reductase: ANIA_09401.
9. Hexanoyl-[acp] + Malonyl-[acyl-carrier protein] <=> 3-Oxooctanoyl-[acp]. Hexanoyl-[acp] + Malonyl-[acyl-carrier protein] <=> 3-Oxooctanoyl-[acp] + CO2 + Acyl-carrier protein (R04957, EC 2.3.1.179, 2.3.1.86). Catalysed by fatty acid synthase subunit alpha, fungi type: ANIA_03380, ANIA_07815, ANIA_07880, ANIA_09407; 3-oxoacyl-[acyl-carrier-protein] synthase II: ANIA_07489.
10. 3-Oxooctanoyl-[acp] <=> (3R)-3-Hydroxyoctanoyl-[acyl-carrier protein]. (3R)-3-Hydroxyoctanoyl-[acyl-carrier protein] + NADP+ <=> 3-Oxooctanoyl-[acp] + NADPH + H+ (R04536, EC 1.1.1.100, 2.3.1.86). Catalysed by 3-oxoacyl-[acyl-carrier protein] reductase: ANIA_04934, ANIA_06450, ANIA_10122, ANIA_10690; fatty acid synthase subunit alpha, fungi type: ANIA_03380, ANIA_07815, ANIA_07880, ANIA_09407.
11. (3R)-3-Hydroxyoctanoyl-[acyl-carrier protein] <=> trans-Oct-2-enoyl-[acp]. (3R)-3-Hydroxyoctanoyl-[acyl-carrier protein] <=> trans-Oct-2-enoyl-[acp] + H2O (R04537, EC 2.3.1.86). Catalysed by fatty acid synthase subunit beta, fungi type: ANIA_03381, ANIA_07814, ANIA_07873, ANIA_09408.
12. trans-Oct-2-enoyl-[acp] <=> Octanoyl-[acp]. Octanoyl-[acp] + NADP+ <=> trans-Oct-2-enoyl-[acp] + NADPH + H+ (R04959, EC 2.3.1.86, 1.3.1.-). Catalysed by fatty acid synthase subunit beta, fungi type: ANIA_03381, ANIA_07814, ANIA_07873, ANIA_09408; mitochondrial enoyl-[acyl-carrier protein] reductase / trans-2-enoyl-CoA reductase: ANIA_09401.
13. Octanoyl-[acp] + Malonyl-[acyl-carrier protein] <=> 3-Oxodecanoyl-[acp]. Octanoyl-[acp] + Malonyl-[acyl-carrier protein] <=> 3-Oxodecanoyl-[acp] + CO2 + Acyl-carrier protein (R04960, EC 2.3.1.179, 2.3.1.86). Catalysed by fatty acid synthase subunit alpha, fungi type: ANIA_03380, ANIA_07815, ANIA_07880, ANIA_09407; 3-oxoacyl-[acyl-carrier-protein] synthase II: ANIA_07489.
14. 3-Oxodecanoyl-[acp] <=> (3R)-3-Hydroxydecanoyl-[acyl-carrier protein]. (3R)-3-Hydroxydecanoyl-[acyl-carrier protein] + NADP+ <=> 3-Oxodecanoyl-[acp] + NADPH (R04534, EC 1.1.1.100, 2.3.1.86). Catalysed by 3-oxoacyl-[acyl-carrier protein] reductase: ANIA_04934, ANIA_06450, ANIA_10122, ANIA_10690; fatty acid synthase subunit alpha, fungi type: ANIA_03380, ANIA_07815, ANIA_07880, ANIA_09407.
15. (3R)-3-Hydroxydecanoyl-[acyl-carrier protein] <=> trans-Dec-2-enoyl-[acp]. (3R)-3-Hydroxydecanoyl-[acyl-carrier protein] <=> trans-Dec-2-enoyl-[acp] + H2O (R04535, EC 2.3.1.86). Catalysed by fatty acid synthase subunit beta, fungi type: ANIA_03381, ANIA_07814, ANIA_07873, ANIA_09408.
16. trans-Dec-2-enoyl-[acp] <=> Decanoyl-[acp]. Decanoyl-[acp] + NADP+ <=> trans-Dec-2-enoyl-[acp] + NADPH + H+ (R04962, EC 2.3.1.86, 1.3.1.-). Catalysed by fatty acid synthase subunit beta, fungi type: ANIA_03381, ANIA_07814, ANIA_07873, ANIA_09408; mitochondrial enoyl-[acyl-carrier protein] reductase / trans-2-enoyl-CoA reductase: ANIA_09401.
17. Decanoyl-[acp] + Malonyl-[acyl-carrier protein] <=> 3-Oxododecanoyl-[acp]. Decanoyl-[acp] + Malonyl-[acyl-carrier protein] <=> 3-Oxododecanoyl-[acp] + CO2 + Acyl-carrier protein (R04963, EC 2.3.1.179, 2.3.1.86). Catalysed by fatty acid synthase subunit alpha, fungi type: ANIA_03380, ANIA_07815, ANIA_07880, ANIA_09407; 3-oxoacyl-[acyl-carrier-protein] synthase II: ANIA_07489.
18. 3-Oxododecanoyl-[acp] <=> (3R)-3-Hydroxydodecanoyl-[acyl-carrier protein]. (3R)-3-Hydroxydodecanoyl-[acyl-carrier protein] + NADP+ <=> 3-Oxododecanoyl-[acp] + NADPH + H+ (R04964, EC 1.1.1.100, 2.3.1.86). Catalysed by 3-oxoacyl-[acyl-carrier protein] reductase: ANIA_04934, ANIA_06450, ANIA_10122, ANIA_10690; fatty acid synthase subunit alpha, fungi type: ANIA_03380, ANIA_07815, ANIA_07880, ANIA_09407.
19. (3R)-3-Hydroxydodecanoyl-[acyl-carrier protein] <=> trans-Dodec-2-enoyl-[acp]. (3R)-3-Hydroxydodecanoyl-[acyl-carrier protein] <=> trans-Dodec-2-enoyl-[acp] + H2O (R04965, EC 2.3.1.86). Catalysed by fatty acid synthase subunit beta, fungi type: ANIA_03381, ANIA_07814, ANIA_07873, ANIA_09408.
20. trans-Dodec-2-enoyl-[acp] <=> Dodecanoyl-[acyl-carrier protein]. Dodecanoyl-[acyl-carrier protein] + NADP+ <=> trans-Dodec-2-enoyl-[acp] + NADPH + H+ (R04725, EC 2.3.1.86, 1.3.1.-). Catalysed by fatty acid synthase subunit beta, fungi type: ANIA_03381, ANIA_07814, ANIA_07873, ANIA_09408; mitochondrial enoyl-[acyl-carrier protein] reductase / trans-2-enoyl-CoA reductase: ANIA_09401.
21. Dodecanoyl-[acyl-carrier protein] + Malonyl-[acyl-carrier protein] <=> 3-Oxotetradecanoyl-[acp]. Dodecanoyl-[acyl-carrier protein] + Malonyl-[acyl-carrier protein] <=> 3-Oxotetradecanoyl-[acp] + CO2 + Acyl-carrier protein (R04726, EC 2.3.1.179, 2.3.1.86). Catalysed by fatty acid synthase subunit alpha, fungi type: ANIA_03380, ANIA_07815, ANIA_07880, ANIA_09407; 3-oxoacyl-[acyl-carrier-protein] synthase II: ANIA_07489.
22. 3-Oxotetradecanoyl-[acp] <=> (3R)-3-Hydroxytetradecanoyl-[acyl-carrier protein]. (3R)-3-Hydroxytetradecanoyl-[acyl-carrier protein] + NADP+ <=> 3-Oxotetradecanoyl-[acp] + NADPH + H+ (R04566, EC 1.1.1.100, 2.3.1.86). Catalysed by 3-oxoacyl-[acyl-carrier protein] reductase: ANIA_04934, ANIA_06450, ANIA_10122, ANIA_10690; fatty acid synthase subunit alpha, fungi type: ANIA_03380, ANIA_07815, ANIA_07880, ANIA_09407.
23. (3R)-3-Hydroxytetradecanoyl-[acyl-carrier protein] <=> trans-Tetradec-2-enoyl-[acp]. (3R)-3-Hydroxytetradecanoyl-[acyl-carrier protein] <=> trans-Tetradec-2-enoyl-[acp] + H2O (R04568, EC 2.3.1.86). Catalysed by fatty acid synthase subunit beta, fungi type: ANIA_03381, ANIA_07814, ANIA_07873, ANIA_09408.
24. trans-Tetradec-2-enoyl-[acp] <=> Tetradecanoyl-[acp]. Tetradecanoyl-[acp] + NADP+ <=> trans-Tetradec-2-enoyl-[acp] + NADPH + H+ (R04967, EC 2.3.1.86, 1.3.1.-). Catalysed by fatty acid synthase subunit beta, fungi type: ANIA_03381, ANIA_07814, ANIA_07873, ANIA_09408; mitochondrial enoyl-[acyl-carrier protein] reductase / trans-2-enoyl-CoA reductase: ANIA_09401.
25. Tetradecanoyl-[acp] + Malonyl-[acyl-carrier protein] <=> 3-Oxohexadecanoyl-[acp]. Tetradecanoyl-[acp] + Malonyl-[acyl-carrier protein] <=> 3-Oxohexadecanoyl-[acp] + CO2 + Acyl-carrier protein (R04968, EC 2.3.1.179, 2.3.1.86). Catalysed by fatty acid synthase subunit alpha, fungi type: ANIA_03380, ANIA_07815, ANIA_07880, ANIA_09407; 3-oxoacyl-[acyl-carrier-protein] synthase II: ANIA_07489.
26. 3-Oxohexadecanoyl-[acp] <=> (3R)-3-Hydroxypalmitoyl-[acyl-carrier protein]. (3R)-3-Hydroxypalmitoyl-[acyl-carrier protein] + NADP+ <=> 3-Oxohexadecanoyl-[acp] + NADPH + H+ (R04543, EC 1.1.1.100, 2.3.1.86). Catalysed by 3-oxoacyl-[acyl-carrier protein] reductase: ANIA_04934, ANIA_06450, ANIA_10122, ANIA_10690; fatty acid synthase subunit alpha, fungi type: ANIA_03380, ANIA_07815, ANIA_07880, ANIA_09407.
27. (3R)-3-Hydroxypalmitoyl-[acyl-carrier protein] <=> trans-Hexadec-2-enoyl-[acp]. (3R)-3-Hydroxypalmitoyl-[acyl-carrier protein] <=> trans-Hexadec-2-enoyl-[acp] + H2O (R04544, EC 2.3.1.86). Catalysed by fatty acid synthase subunit beta, fungi type: ANIA_03381, ANIA_07814, ANIA_07873, ANIA_09408.
28. trans-Hexadec-2-enoyl-[acp] <=> Hexadecanoyl-[acp]. Hexadecanoyl-[acp] + NADP+ <=> trans-Hexadec-2-enoyl-[acp] + NADPH + H+ (R04970, EC 2.3.1.86, 1.3.1.-). Catalysed by fatty acid synthase subunit beta, fungi type: ANIA_03381, ANIA_07814, ANIA_07873, ANIA_09408; mitochondrial enoyl-[acyl-carrier protein] reductase / trans-2-enoyl-CoA reductase: ANIA_09401.

beta-Oxidation (module M00087, complete in this genome):
1. Palmitoyl-CoA <=> trans-Hexadec-2-enoyl-CoA. Palmitoyl-CoA + FAD <=> trans-Hexadec-2-enoyl-CoA + FADH2 (R01279, EC 1.3.3.6, 1.3.8.7). Catalysed by acyl-CoA oxidase: ANIA_06752; acyl-CoA dehydrogenase: ANIA_06761, ANIA_10834.
2. trans-Hexadec-2-enoyl-CoA <=> (S)-3-Hydroxyhexadecanoyl-CoA. (S)-3-Hydroxyhexadecanoyl-CoA <=> trans-Hexadec-2-enoyl-CoA + H2O (R04738, EC 4.2.1.17). Catalysed by enoyl-CoA hydratase: ANIA_05916, ANIA_09128.
3. (S)-3-Hydroxyhexadecanoyl-CoA <=> 3-Oxopalmitoyl-CoA. (S)-3-Hydroxyhexadecanoyl-CoA + NAD+ <=> 3-Oxopalmitoyl-CoA + NADH + H+ (R04737, EC 1.1.1.35). Catalysed by 3-hydroxyacyl-CoA dehydrogenase: ANIA_07238.
4. 3-Oxopalmitoyl-CoA <=> Tetradecanoyl-CoA + Acetyl-CoA. Tetradecanoyl-CoA + Acetyl-CoA <=> CoA + 3-Oxopalmitoyl-CoA (R03991, EC 2.3.1.16). Catalysed by acetyl-CoA acyltransferase 1: ANIA_04009, ANIA_05646, ANIA_05698.
5. Tetradecanoyl-CoA <=> trans-Tetradec-2-enoyl-CoA. Tetradecanoyl-CoA + FAD <=> trans-Tetradec-2-enoyl-CoA + FADH2 (R03990, EC 1.3.3.6, 1.3.8.7). Catalysed by acyl-CoA oxidase: ANIA_06752; acyl-CoA dehydrogenase: ANIA_06761, ANIA_10834.
6. trans-Tetradec-2-enoyl-CoA <=> (S)-3-Hydroxytetradecanoyl-CoA. (S)-3-Hydroxytetradecanoyl-CoA <=> trans-Tetradec-2-enoyl-CoA + H2O (R04740, EC 4.2.1.17). Catalysed by enoyl-CoA hydratase: ANIA_05916, ANIA_09128.
7. (S)-3-Hydroxytetradecanoyl-CoA <=> 3-Oxotetradecanoyl-CoA. (S)-3-Hydroxytetradecanoyl-CoA + NAD+ <=> 3-Oxotetradecanoyl-CoA + NADH (R04739, EC 1.1.1.35). Catalysed by 3-hydroxyacyl-CoA dehydrogenase: ANIA_07238.
8. 3-Oxotetradecanoyl-CoA <=> Lauroyl-CoA + Acetyl-CoA. Lauroyl-CoA + Acetyl-CoA <=> CoA + 3-Oxotetradecanoyl-CoA (R03858, EC 2.3.1.16). Catalysed by acetyl-CoA acyltransferase 1: ANIA_04009, ANIA_05646, ANIA_05698.
9. Lauroyl-CoA <=> 2-trans-Dodecenoyl-CoA. Lauroyl-CoA + FAD <=> 2-trans-Dodecenoyl-CoA + FADH2 (R03857, EC 1.3.3.6, 1.3.8.7). Catalysed by acyl-CoA oxidase: ANIA_06752; acyl-CoA dehydrogenase: ANIA_06761, ANIA_10834.
10. 2-trans-Dodecenoyl-CoA <=> (S)-3-Hydroxydodecanoyl-CoA. (S)-3-Hydroxydodecanoyl-CoA <=> 2-trans-Dodecenoyl-CoA + H2O (R04170, EC 4.2.1.17). Catalysed by enoyl-CoA hydratase: ANIA_05916, ANIA_09128.
11. (S)-3-Hydroxydodecanoyl-CoA <=> 3-Oxododecanoyl-CoA. (S)-3-Hydroxydodecanoyl-CoA + NAD+ <=> 3-Oxododecanoyl-CoA + NADH + H+ (R04741, EC 1.1.1.35). Catalysed by 3-hydroxyacyl-CoA dehydrogenase: ANIA_07238.
12. 3-Oxododecanoyl-CoA <=> Decanoyl-CoA + Acetyl-CoA. Decanoyl-CoA + Acetyl-CoA <=> CoA + 3-Oxododecanoyl-CoA (R04742, EC 2.3.1.16). Catalysed by acetyl-CoA acyltransferase 1: ANIA_04009, ANIA_05646, ANIA_05698.
13. Decanoyl-CoA <=> trans-Dec-2-enoyl-CoA. Decanoyl-CoA + FAD <=> trans-Dec-2-enoyl-CoA + FADH2 (R04754, EC 1.3.3.6, 1.3.8.7). Catalysed by acyl-CoA oxidase: ANIA_06752; acyl-CoA dehydrogenase: ANIA_06761, ANIA_10834.
14. trans-Dec-2-enoyl-CoA <=> (S)-Hydroxydecanoyl-CoA. (S)-Hydroxydecanoyl-CoA <=> trans-Dec-2-enoyl-CoA + H2O (R04744, EC 4.2.1.17). Catalysed by enoyl-CoA hydratase: ANIA_05916, ANIA_09128.
15. (S)-Hydroxydecanoyl-CoA <=> 3-Oxodecanoyl-CoA. (S)-Hydroxydecanoyl-CoA + NAD+ <=> 3-Oxodecanoyl-CoA + NADH + H+ (R04743, EC 1.1.1.35). Catalysed by 3-hydroxyacyl-CoA dehydrogenase: ANIA_07238.
16. 3-Oxodecanoyl-CoA <=> Octanoyl-CoA + Acetyl-CoA. Octanoyl-CoA + Acetyl-CoA <=> CoA + 3-Oxodecanoyl-CoA (R03778, EC 2.3.1.16). Catalysed by acetyl-CoA acyltransferase 1: ANIA_04009, ANIA_05646, ANIA_05698.
17. Octanoyl-CoA <=> trans-Oct-2-enoyl-CoA. Octanoyl-CoA + FAD <=> trans-Oct-2-enoyl-CoA + FADH2 (R03777, EC 1.3.3.6, 1.3.8.7). Catalysed by acyl-CoA oxidase: ANIA_06752; acyl-CoA dehydrogenase: ANIA_06761, ANIA_10834.
18. trans-Oct-2-enoyl-CoA <=> (S)-3-Hydroxyoctanoyl-CoA. (S)-3-Hydroxyoctanoyl-CoA <=> trans-Oct-2-enoyl-CoA + H2O (R04746, EC 4.2.1.17). Catalysed by enoyl-CoA hydratase: ANIA_05916, ANIA_09128.
19. (S)-3-Hydroxyoctanoyl-CoA <=> 3-Oxooctanoyl-CoA. (S)-3-Hydroxyoctanoyl-CoA + NAD+ <=> 3-Oxooctanoyl-CoA + NADH + H+ (R04745, EC 1.1.1.35). Catalysed by 3-hydroxyacyl-CoA dehydrogenase: ANIA_07238.
20. 3-Oxooctanoyl-CoA <=> Hexanoyl-CoA + Acetyl-CoA. Hexanoyl-CoA + Acetyl-CoA <=> CoA + 3-Oxooctanoyl-CoA (R04747, EC 2.3.1.16). Catalysed by acetyl-CoA acyltransferase 1: ANIA_04009, ANIA_05646, ANIA_05698.
21. Hexanoyl-CoA <=> trans-Hex-2-enoyl-CoA. Hexanoyl-CoA + FAD <=> trans-Hex-2-enoyl-CoA + FADH2 (R04751, EC 1.3.3.6, 1.3.8.5, 1.3.8.7). Catalysed by acyl-CoA oxidase: ANIA_06752; acyl-CoA dehydrogenase: ANIA_06761, ANIA_10834; short-chain 2-methylacyl-CoA dehydrogenase: ANIA_00824.
22. trans-Hex-2-enoyl-CoA <=> (S)-Hydroxyhexanoyl-CoA. (S)-Hydroxyhexanoyl-CoA <=> trans-Hex-2-enoyl-CoA + H2O (R04749, EC 4.2.1.17). Catalysed by enoyl-CoA hydratase: ANIA_05916, ANIA_09128.
23. (S)-Hydroxyhexanoyl-CoA <=> 3-Oxohexanoyl-CoA. (S)-Hydroxyhexanoyl-CoA + NAD+ <=> 3-Oxohexanoyl-CoA + NADH + H+ (R04748, EC 1.1.1.35). Catalysed by 3-hydroxyacyl-CoA dehydrogenase: ANIA_07238.
24. 3-Oxohexanoyl-CoA <=> Butanoyl-CoA + Acetyl-CoA. Acetyl-CoA + Butanoyl-CoA <=> CoA + 3-Oxohexanoyl-CoA (R01177, EC 2.3.1.16, 2.3.1.9). Catalysed by acetyl-CoA C-acetyltransferase: ANIA_01409, ANIA_10512; acetyl-CoA acyltransferase 1: ANIA_04009, ANIA_05646, ANIA_05698.
25. Butanoyl-CoA <=> Crotonoyl-CoA. Butanoyl-CoA + FAD <=> FADH2 + Crotonoyl-CoA (R01175, EC 1.3.3.6, 1.3.8.7). Catalysed by acyl-CoA oxidase: ANIA_06752; acyl-CoA dehydrogenase: ANIA_06761, ANIA_10834; short-chain 2-methylacyl-CoA dehydrogenase: ANIA_00824.
26. Crotonoyl-CoA <=> (S)-3-Hydroxybutanoyl-CoA. (S)-3-Hydroxybutanoyl-CoA <=> Crotonoyl-CoA + H2O (R03026, EC 4.2.1.17). Catalysed by enoyl-CoA hydratase: ANIA_05916, ANIA_09128.
27. (S)-3-Hydroxybutanoyl-CoA <=> Acetoacetyl-CoA. (S)-3-Hydroxybutanoyl-CoA + NAD+ <=> Acetoacetyl-CoA + NADH + H+ (R01975, EC 1.1.1.35). Catalysed by 3-hydroxyacyl-CoA dehydrogenase: ANIA_07238.
28. Acetoacetyl-CoA <=> Acetyl-CoA. 2 Acetyl-CoA <=> CoA + Acetoacetyl-CoA (R00238, EC 2.3.1.16, 2.3.1.9). Catalysed by acetyl-CoA C-acetyltransferase: ANIA_01409, ANIA_10512; acetyl-CoA acyltransferase 1: ANIA_04009, ANIA_05646, ANIA_05698.

Pentose phosphate pathway (Pentose phosphate cycle) (module M00004, complete in this genome):
1. beta-D-Glucose 6-phosphate <=> D-Glucono-1,5-lactone 6-phosphate. beta-D-Glucose 6-phosphate + NADP+ <=> D-Glucono-1,5-lactone 6-phosphate + NADPH + H+ (R02736, EC 1.1.1.363, 1.1.1.49). Catalysed by glucose-6-phosphate 1-dehydrogenase: ANIA_02981. Alternatively: beta-D-Glucose 6-phosphate + NAD+ <=> D-Glucono-1,5-lactone 6-phosphate + NADH + H+ (R10907, EC 1.1.1.363). Catalysed by glucose-6-phosphate 1-dehydrogenase: ANIA_02981.
2. D-Glucono-1,5-lactone 6-phosphate <=> 6-Phospho-D-gluconate. D-Glucono-1,5-lactone 6-phosphate + H2O <=> 6-Phospho-D-gluconate (R02035, EC 3.1.1.31). Catalysed by 6-phosphogluconolactonase: ANIA_00285.
3. 6-Phospho-D-gluconate <=> D-Ribulose 5-phosphate. 6-Phospho-D-gluconate + NADP+ <=> D-Ribulose 5-phosphate + CO2 + NADPH + H+ (R01528, EC 1.1.1.44). Catalysed by 6-phosphogluconate dehydrogenase: ANIA_03954, ANIA_10233. Alternatively: 6-Phospho-D-gluconate + NAD+ <=> D-Ribulose 5-phosphate + CO2 + NADH + H+ (R10221, EC 1.1.1.343). Catalysed by 6-phosphogluconate dehydrogenase: ANIA_03954, ANIA_10233.
4. D-Ribulose 5-phosphate <=> D-Xylulose 5-phosphate (R01529, EC 5.1.3.1). Catalysed by ribulose-phosphate 3-epimerase: ANIA_07588.
5. From the product of step 3: D-Ribulose 5-phosphate <=> D-Ribose 5-phosphate. D-Ribose 5-phosphate <=> D-Ribulose 5-phosphate (R01056, EC 5.3.1.6). Catalysed by ribose 5-phosphate isomerase A: ANIA_02440; ribose 5-phosphate isomerase B: ANIA_05907.
6. D-Ribose 5-phosphate + D-Xylulose 5-phosphate <=> Sedoheptulose 7-phosphate + D-Glyceraldehyde 3-phosphate. Sedoheptulose 7-phosphate + D-Glyceraldehyde 3-phosphate <=> D-Ribose 5-phosphate + D-Xylulose 5-phosphate (R01641, EC 2.2.1.1). Catalysed by transketolase: ANIA_00688.
7. Sedoheptulose 7-phosphate + D-Glyceraldehyde 3-phosphate <=> D-Erythrose 4-phosphate + D-Fructose 6-phosphate (R08575, EC 2.2.1.2). Catalysed by transaldolase: ANIA_00240, ANIA_06113.
8. D-Erythrose 4-phosphate + D-Xylulose 5-phosphate <=> D-Fructose 6-phosphate + D-Glyceraldehyde 3-phosphate. D-Fructose 6-phosphate + D-Glyceraldehyde 3-phosphate <=> D-Erythrose 4-phosphate + D-Xylulose 5-phosphate (R01067, EC 2.2.1.1). Catalysed by transketolase: ANIA_00688.
9. D-Fructose 6-phosphate <=> alpha-D-Glucose 6-phosphate. alpha-D-Glucose 6-phosphate <=> D-Fructose 6-phosphate (R13199, EC 5.3.1.9). Catalysed by glucose-6-phosphate isomerase: ANIA_06037.
10. alpha-D-Glucose 6-phosphate <=> beta-D-Glucose 6-phosphate (R02739, EC 5.1.3.15, 5.3.1.9). Catalysed by glucose-6-phosphate 1-epimerase: ANIA_10222; glucose-6-phosphate isomerase: ANIA_06037.

Valine/isoleucine biosynthesis, pyruvate => valine / 2-oxobutanoate => isoleucine (module M00019, complete in this genome):
1. Pyruvate <=> (S)-2-Acetolactate. (S)-2-Acetolactate + CO2 <=> 2 Pyruvate (R00226, EC 2.2.1.6). Catalysed by acetolactate synthase I/II/III large subunit: ANIA_04956; acetolactate synthase I/III small subunit: ANIA_04430.
2. (S)-2-Acetolactate <=> 3-Hydroxy-3-methyl-2-oxobutanoic acid (R05071, EC 1.1.1.86). Catalysed by ketol-acid reductoisomerase: ANIA_02526.
3. 3-Hydroxy-3-methyl-2-oxobutanoic acid => (R)-2,3-Dihydroxy-3-methylbutanoate. (R)-2,3-Dihydroxy-3-methylbutanoate + NADP+ <=> 3-Hydroxy-3-methyl-2-oxobutanoic acid + NADPH + H+ (R04440, EC 1.1.1.86). Catalysed by ketol-acid reductoisomerase: ANIA_02526.
- Alternative to steps 2-3: (S)-2-Acetolactate => (R)-2,3-Dihydroxy-3-methylbutanoate. (R)-2,3-Dihydroxy-3-methylbutanoate + NADP+ <=> (S)-2-Acetolactate + NADPH + H+ (R04439, EC 1.1.1.86). Catalysed by ketol-acid reductoisomerase: ANIA_02526.
4. (R)-2,3-Dihydroxy-3-methylbutanoate <=> 3-Methyl-2-oxobutanoic acid. (R)-2,3-Dihydroxy-3-methylbutanoate <=> 3-Methyl-2-oxobutanoic acid + H2O (R04441, EC 4.2.1.9). Catalysed by dihydroxy-acid dehydratase: ANIA_04058, ANIA_06346.
5. 3-Methyl-2-oxobutanoic acid <=> L-Valine. L-Valine + 2-Oxoglutarate <=> 3-Methyl-2-oxobutanoic acid + L-Glutamate (R01214, EC 2.6.1.42). Catalysed by branched-chain amino acid aminotransferase: ANIA_00385, ANIA_04323, ANIA_05957, ANIA_07876, ANIA_07878, ANIA_08511.
6. New starting compound: 2-Oxobutanoate <=> (S)-2-Aceto-2-hydroxybutanoate. Pyruvate + 2-Oxobutanoate <=> (S)-2-Aceto-2-hydroxybutanoate + CO2 (R08648, EC 2.2.1.6). Catalysed by acetolactate synthase I/II/III large subunit: ANIA_04956; acetolactate synthase I/III small subunit: ANIA_04430.
7. (S)-2-Aceto-2-hydroxybutanoate <=> (R)-3-Hydroxy-3-methyl-2-oxopentanoate (R05069, EC 1.1.1.86). Catalysed by ketol-acid reductoisomerase: ANIA_02526.
8. (R)-3-Hydroxy-3-methyl-2-oxopentanoate => (R)-2,3-Dihydroxy-3-methylpentanoate. (R)-2,3-Dihydroxy-3-methylpentanoate + NADP+ <=> (R)-3-Hydroxy-3-methyl-2-oxopentanoate + NADPH + H+ (R05068, EC 1.1.1.86). Catalysed by ketol-acid reductoisomerase: ANIA_02526.
9. (R)-2,3-Dihydroxy-3-methylpentanoate <=> (S)-3-Methyl-2-oxopentanoic acid. (R)-2,3-Dihydroxy-3-methylpentanoate <=> (S)-3-Methyl-2-oxopentanoic acid + H2O (R05070, EC 4.2.1.9). Catalysed by dihydroxy-acid dehydratase: ANIA_04058, ANIA_06346.
10. (S)-3-Methyl-2-oxopentanoic acid <=> L-Isoleucine. L-Isoleucine + 2-Oxoglutarate <=> (S)-3-Methyl-2-oxopentanoic acid + L-Glutamate (R02199, EC 2.6.1.42). Catalysed by branched-chain amino acid aminotransferase: ANIA_00385, ANIA_04323, ANIA_05957, ANIA_07876, ANIA_07878, ANIA_08511.

Histidine biosynthesis, PRPP => histidine (module M00026, complete in this genome):
1. 5-Phospho-alpha-D-ribose 1-diphosphate <=> 1-(5-Phospho-D-ribosyl)-ATP. 1-(5-Phospho-D-ribosyl)-ATP + Diphosphate <=> ATP + 5-Phospho-alpha-D-ribose 1-diphosphate (R01071, EC 2.4.2.17). Catalysed by ATP phosphoribosyltransferase: ANIA_03748.
2. 1-(5-Phospho-D-ribosyl)-ATP <=> Phosphoribosyl-AMP. 1-(5-Phospho-D-ribosyl)-ATP + H2O <=> Phosphoribosyl-AMP + Diphosphate (R04035, EC 3.6.1.31). Catalysed by phosphoribosyl-ATP pyrophosphohydrolase / phosphoribosyl-AMP cyclohydrolase / histidinol dehydrogenase: ANIA_00797.
3. Phosphoribosyl-AMP <=> 5-(5-Phospho-D-ribosylaminoformimino)-1-(5-phosphoribosyl)-imidazole-4-carboxamide. Phosphoribosyl-AMP + H2O <=> 5-(5-Phospho-D-ribosylaminoformimino)-1-(5-phosphoribosyl)-imidazole-4-carboxamide (R04037, EC 3.5.4.19). Catalysed by phosphoribosyl-ATP pyrophosphohydrolase / phosphoribosyl-AMP cyclohydrolase / histidinol dehydrogenase: ANIA_00797.
4. 5-(5-Phospho-D-ribosylaminoformimino)-1-(5-phosphoribosyl)-imidazole-4-carboxamide <=> N-(5'-Phospho-D-1'-ribulosylformimino)-5-amino-1-(5''-phospho-D-ribosyl)-4-imidazolecarboxamide (R04640, EC 5.3.1.16). Catalysed by phosphoribosylformimino-5-aminoimidazole carboxamide ribotide isomerase: ANIA_02293.
5. N-(5'-Phospho-D-1'-ribulosylformimino)-5-amino-1-(5''-phospho-D-ribosyl)-4-imidazolecarboxamide <=> D-erythro-1-(Imidazol-4-yl)glycerol 3-phosphate. N-(5'-Phospho-D-1'-ribulosylformimino)-5-amino-1-(5''-phospho-D-ribosyl)-4-imidazolecarboxamide + L-Glutamine <=> D-erythro-1-(Imidazol-4-yl)glycerol 3-phosphate + 1-(5'-Phosphoribosyl)-5-amino-4-imidazolecarboxamide + L-Glutamate (R04558, EC 4.3.2.10). Catalysed by imidazole glycerol-phosphate synthase: ANIA_07430.
6. D-erythro-1-(Imidazol-4-yl)glycerol 3-phosphate <=> 3-(Imidazol-4-yl)-2-oxopropyl phosphate. D-erythro-1-(Imidazol-4-yl)glycerol 3-phosphate <=> 3-(Imidazol-4-yl)-2-oxopropyl phosphate + H2O (R03457, EC 4.2.1.19). Catalysed by imidazoleglycerol-phosphate dehydratase: ANIA_06536.
7. 3-(Imidazol-4-yl)-2-oxopropyl phosphate <=> L-Histidinol phosphate. L-Histidinol phosphate + 2-Oxoglutarate <=> 3-(Imidazol-4-yl)-2-oxopropyl phosphate + L-Glutamate (R03243, EC 2.6.1.9). Catalysed by histidinol-phosphate aminotransferase: ANIA_00717.
8. L-Histidinol phosphate <=> L-Histidinol. L-Histidinol phosphate + H2O <=> L-Histidinol + Orthophosphate (R03013, EC 3.1.3.15). Catalysed by histidinol-phosphatase (PHP family): ANIA_07044.
9. L-Histidinol <=> L-Histidinal. L-Histidinol + NAD+ <=> L-Histidinal + NADH + H+ (R03012, EC 1.1.1.23). Catalysed by histidinol dehydrogenase: ANIA_02723; phosphoribosyl-ATP pyrophosphohydrolase / phosphoribosyl-AMP cyclohydrolase / histidinol dehydrogenase: ANIA_00797.
10. L-Histidinal <=> L-Histidine. L-Histidinal + H2O + NAD+ <=> L-Histidine + NADH + H+ (R01163, EC 1.1.1.23). Catalysed by histidinol dehydrogenase: ANIA_02723; phosphoribosyl-ATP pyrophosphohydrolase / phosphoribosyl-AMP cyclohydrolase / histidinol dehydrogenase: ANIA_00797.

Lysine biosynthesis, AAA pathway, 2-oxoglutarate => 2-aminoadipate => lysine (module M00030, complete in this genome):
1. 2-Oxoglutarate + Acetyl-CoA <=> (R)-2-Hydroxybutane-1,2,4-tricarboxylate. Acetyl-CoA + H2O + 2-Oxoglutarate <=> (R)-2-Hydroxybutane-1,2,4-tricarboxylate + CoA (R00271, EC 2.3.3.14). Catalysed by homocitrate synthase: ANIA_01990.
2. (R)-2-Hydroxybutane-1,2,4-tricarboxylate <=> (Z)-But-1-ene-1,2,4-tricarboxylate. (R)-2-Hydroxybutane-1,2,4-tricarboxylate <=> (Z)-But-1-ene-1,2,4-tricarboxylate + H2O (R03444, EC 4.2.1.-). Catalysed by homoaconitase: ANIA_03894.
3. (Z)-But-1-ene-1,2,4-tricarboxylate <=> Homoisocitrate. Homoisocitrate <=> (Z)-But-1-ene-1,2,4-tricarboxylate + H2O (R04371, EC 4.2.1.36). Catalysed by homoaconitate hydratase: ANIA_06521.
4. Homoisocitrate <=> 2-Oxoadipate. Homoisocitrate + NAD+ <=> 2-Oxoadipate + CO2 + NADH + H+ (R01934, EC 1.1.1.87). Catalysed by homoisocitrate dehydrogenase: ANIA_05206.
5. 2-Oxoadipate <=> L-2-Aminoadipate. L-2-Aminoadipate + 2-Oxoglutarate <=> 2-Oxoadipate + L-Glutamate (R01939, EC 2.6.1.39). Catalysed by aromatic amino acid aminotransferase I / 2-aminoadipate transaminase: ANIA_04156, ANIA_06338.
6. L-2-Aminoadipate <=> L-2-Aminoadipate adenylate. L-2-Aminoadipate + ATP <=> L-2-Aminoadipate adenylate + Diphosphate (R03098, EC 1.2.1.95). Catalysed by L-2-aminoadipate reductase: ANIA_05610.
7. L-2-Aminoadipate adenylate <=> alpha-Aminoadipoyl-S-acyl enzyme. L-2-Aminoadipate adenylate + Holo-Lys2 <=> alpha-Aminoadipoyl-S-acyl enzyme + AMP (R04863, EC 1.2.1.95). Catalysed by L-2-aminoadipate reductase: ANIA_05610.
8. alpha-Aminoadipoyl-S-acyl enzyme <=> L-2-Aminoadipate 6-semialdehyde. alpha-Aminoadipoyl-S-acyl enzyme + NADPH + H+ <=> L-2-Aminoadipate 6-semialdehyde + Holo-Lys2 + NADP+ (R04390, EC 1.2.1.95). Catalysed by L-2-aminoadipate reductase: ANIA_05610.
9. L-2-Aminoadipate 6-semialdehyde <=> N6-(L-1,3-Dicarboxypropyl)-L-lysine. N6-(L-1,3-Dicarboxypropyl)-L-lysine + NADP+ + H2O <=> L-Glutamate + L-2-Aminoadipate 6-semialdehyde + NADPH + H+ (R02315, EC 1.5.1.10). Catalysed by saccharopine dehydrogenase (NADP+, L-glutamate forming): ANIA_05601.
10. N6-(L-1,3-Dicarboxypropyl)-L-lysine <=> L-Lysine. N6-(L-1,3-Dicarboxypropyl)-L-lysine + NAD+ + H2O <=> L-Lysine + 2-Oxoglutarate + NADH + H+ (R00715, EC 1.5.1.7). Catalysed by saccharopine dehydrogenase (NAD+, L-lysine forming): ANIA_02873.

De novo purine biosynthesis, PRPP + glutamine => IMP (module M00048, complete in this genome):
1. 5-Phospho-alpha-D-ribose 1-diphosphate + L-Glutamine <=> 5-Phosphoribosylamine. 5-Phosphoribosylamine + Diphosphate + L-Glutamate <=> L-Glutamine + 5-Phospho-alpha-D-ribose 1-diphosphate + H2O (R01072, EC 2.4.2.14). Catalysed by amidophosphoribosyltransferase: ANIA_10837.
2. 5-Phosphoribosylamine <=> 5'-Phosphoribosylglycinamide. ATP + 5-Phosphoribosylamine + Glycine <=> ADP + Orthophosphate + 5'-Phosphoribosylglycinamide (R04144, EC 6.3.4.13). Catalysed by phosphoribosylamine--glycine ligase / phosphoribosylformylglycinamidine cyclo-ligase: ANIA_06541.
3. 5'-Phosphoribosylglycinamide <=> 5'-Phosphoribosyl-N-formylglycinamide. 10-Formyltetrahydrofolate + 5'-Phosphoribosylglycinamide <=> Tetrahydrofolate + 5'-Phosphoribosyl-N-formylglycinamide (R04325, EC 2.1.2.2). Catalysed by phosphoribosylglycinamide formyltransferase: ANIA_10753.
4. 5'-Phosphoribosyl-N-formylglycinamide <=> 2-(Formamido)-N1-(5'-phosphoribosyl)acetamidine. ATP + 5'-Phosphoribosyl-N-formylglycinamide + L-Glutamine + H2O <=> ADP + Orthophosphate + 2-(Formamido)-N1-(5'-phosphoribosyl)acetamidine + L-Glutamate (R04463, EC 6.3.5.3). Catalysed by phosphoribosylformylglycinamidine synthase: ANIA_08121.
5. 2-(Formamido)-N1-(5'-phosphoribosyl)acetamidine <=> Aminoimidazole ribotide. ATP + 2-(Formamido)-N1-(5'-phosphoribosyl)acetamidine <=> ADP + Orthophosphate + Aminoimidazole ribotide (R04208, EC 6.3.3.1). Catalysed by phosphoribosylamine--glycine ligase / phosphoribosylformylglycinamidine cyclo-ligase: ANIA_06541.
6. Aminoimidazole ribotide <=> 5-Carboxyamino-1-(5-phospho-D-ribosyl)imidazole. Reaction R07404. No gene is listed for this step.
7. 5-Carboxyamino-1-(5-phospho-D-ribosyl)imidazole <=> 1-(5-Phospho-D-ribosyl)-5-amino-4-imidazolecarboxylate. Reaction R07405. No gene is listed for this step.
